# Biosynthesis of secondary metabolites - Rhizobium sp. N731 (part 3 of 3)
KEGG pathway rhx01110
Organism: Rhizobium sp. N731 (Prokaryotes > Bacteria > Alphaproteobacteria > Rhizobium)
The steps and any description are KEGG's general ones. This genome's genes are matched to them by orthology.

Further reactions
  L-Ornithine <=> Putrescine. L-Ornithine <=> Putrescine + CO2 (R00670, EC 4.1.1.17). Catalysed by ornithine decarboxylase: AMK02_CH03747.
  sn-Glycerol 3-phosphate <=> Glycerone phosphate. sn-Glycerol 3-phosphate + NAD+ <=> Glycerone phosphate + NADH + H+ (R00842, EC 1.1.1.94). Catalysed by glycerol-3-phosphate dehydrogenase (NAD(P)+): gpsA (AMK02_CH04029).
  sn-Glycerol 3-phosphate <=> Glycerone phosphate. sn-Glycerol 3-phosphate + NADP+ <=> Glycerone phosphate + NADPH + H+ (R00844, EC 1.1.1.94). Catalysed by glycerol-3-phosphate dehydrogenase (NAD(P)+): gpsA.
  sn-Glycerol 3-phosphate <=> Glycerone phosphate. sn-Glycerol 3-phosphate + FAD <=> Glycerone phosphate + FADH2 (R00848, EC 1.1.5.3). Catalysed by glycerol-3-phosphate dehydrogenase: glpD (AMK02_PA00018).
  sn-Glycerol 3-phosphate <=> 1-Acyl-sn-glycerol 3-phosphate. Acyl phosphate + sn-Glycerol 3-phosphate <=> 1-Acyl-sn-glycerol 3-phosphate + Orthophosphate (R12241, EC 2.3.1.275). Catalysed by acyl phosphate:glycerol-3-phosphate acyltransferase: plsY-1 (AMK02_CH01001), plsY-2 (AMK02_CH01679).
  D-Ribulose 5-phosphate <=> D-Xylulose 5-phosphate (R01529, EC 5.1.3.1). Catalysed by ribulose-phosphate 3-epimerase: rpe (AMK02_CH02340).
  2-Polyprenyl-6-methoxyphenol <=> 2-Polyprenyl-6-methoxy-1,4-benzoquinone. 2-Polyprenyl-6-methoxyphenol + Oxygen <=> 2-Polyprenyl-6-methoxy-1,4-benzoquinone + H2O (R08773, EC 1.14.13.-). Catalysed by 2-octaprenyl-6-methoxyphenol hydroxylase: AMK02_CH02056, AMK02_CH04100.
  2-Polyprenyl-6-methoxy-1,4-benzoquinone <=> 2-Polyprenyl-3-methyl-6-methoxy-1,4-benzoquinone. 2-Polyprenyl-6-methoxy-1,4-benzoquinone + S-Adenosyl-L-methionine <=> 2-Polyprenyl-3-methyl-6-methoxy-1,4-benzoquinone + S-Adenosyl-L-homocysteine (R08774). Catalysed by demethylmenaquinone methyltransferase / 2-methoxy-6-polyprenyl-1,4-benzoquinol methylase: ubiE.
  D-Fructose 1,6-bisphosphate <=> Glycerone phosphate + D-Glyceraldehyde 3-phosphate (R01068, EC 4.1.2.13). Catalysed by fructose-bisphosphate aldolase, class I: AMK02_CH03611.
  D-Glyceraldehyde 3-phosphate <=> Glycerone phosphate (R01015, EC 5.3.1.1). Catalysed by triosephosphate isomerase (TIM): tpiA-1 (AMK02_CH02255).
  D-Glyceraldehyde 3-phosphate <=> 3-Phospho-D-glyceroyl phosphate. D-Glyceraldehyde 3-phosphate + Orthophosphate + NAD+ <=> 3-Phospho-D-glyceroyl phosphate + NADH + H+ (R01061, EC 1.2.1.12). Catalysed by glyceraldehyde 3-phosphate dehydrogenase (phosphorylating): gap (AMK02_CH03606).
  D-Glyceraldehyde 3-phosphate + D-Fructose 6-phosphate <=> D-Erythrose 4-phosphate + D-Xylulose 5-phosphate. D-Fructose 6-phosphate + D-Glyceraldehyde 3-phosphate <=> D-Erythrose 4-phosphate + D-Xylulose 5-phosphate (R01067, EC 2.2.1.1). Catalysed by transketolase: AMK02_CH02467, AMK02_CH02468, cbbT (AMK02_CH03605).
  D-Glyceraldehyde 3-phosphate + Sedoheptulose 7-phosphate <=> D-Xylulose 5-phosphate + D-Ribose 5-phosphate. Sedoheptulose 7-phosphate + D-Glyceraldehyde 3-phosphate <=> D-Ribose 5-phosphate + D-Xylulose 5-phosphate (R01641, EC 2.2.1.1). Catalysed by transketolase: AMK02_CH02467, AMK02_CH02468, cbbT.
  D-Ribose 5-phosphate <=> 5-Phospho-alpha-D-ribose 1-diphosphate. ATP + D-Ribose 5-phosphate <=> AMP + 5-Phospho-alpha-D-ribose 1-diphosphate (R01049, EC 2.7.6.1). Catalysed by ribose-phosphate pyrophosphokinase: prs (AMK02_CH03112).
  D-Ribose 5-phosphate <=> D-Ribulose 5-phosphate (R01056, EC 5.3.1.6). Catalysed by ribose 5-phosphate isomerase A: rpiA (AMK02_CH02448).
  D-Glyceraldehyde 3-phosphate + Sedoheptulose 7-phosphate <=> D-Erythrose 4-phosphate + D-Fructose 6-phosphate. Sedoheptulose 7-phosphate + D-Glyceraldehyde 3-phosphate <=> D-Erythrose 4-phosphate + D-Fructose 6-phosphate (R08575, EC 2.2.1.2). Catalysed by transaldolase: tal (AMK02_CH03791).
  D-Fructose 6-phosphate <=> D-Fructose 1,6-bisphosphate. Diphosphate + D-Fructose 6-phosphate <=> Orthophosphate + D-Fructose 1,6-bisphosphate (R00764, EC 2.7.1.90). Catalysed by diphosphate-dependent phosphofructokinase: AMK02_CH02960.
  D-Mannose 1-phosphate <=> NDP-D-mannose (R11429). Catalysed by NDP-mannose synthase: AMK02_CH00794.
  2-Oxoadipate <=> Glutaryl-CoA. 2-Oxoadipate + CoA + NAD+ <=> Glutaryl-CoA + CO2 + NADH + H+ (R01933, EC 1.2.1.-). Catalysed by dihydrolipoyl dehydrogenase: lpdA, AMK02_CH04008, lpdV; 2-oxoglutarate dehydrogenase E2 component (dihydrolipoamide succinyltransferase): sucB.
  Glutaryl-CoA <=> Crotonoyl-CoA. Glutaryl-CoA + Electron-transferring flavoprotein <=> Crotonoyl-CoA + Reduced electron-transferring flavoprotein + CO2 (R02488, EC 1.3.8.6). Catalysed by glutaryl-CoA dehydrogenase: gcdH (AMK02_PE00283).
  Indole <=> L-Tryptophan. L-Serine + Indole <=> L-Tryptophan + H2O (R00674, EC 4.2.1.20). Catalysed by tryptophan synthase alpha chain: trpA; tryptophan synthase beta chain: trpB.
  Shikimate <=> 3-Dehydroshikimate. Shikimate + PQQ <=> 3-Dehydroshikimate + PQQH2 (R02415, EC 1.1.5.8). Catalysed by quinate dehydrogenase (quinone): AMK02_CH03478.
  L-Arginine <=> Urea + L-Ornithine. L-Arginine + H2O <=> L-Ornithine + Urea (R00551, EC 3.5.3.1). Catalysed by arginase: arcB (AMK02_CH03975).
  Agmatine <=> Putrescine. Agmatine + H2O <=> Putrescine + Urea (R01157, EC 3.5.3.11). Catalysed by agmatinase: speB-1 (AMK02_CH01605).
  Propanoyl-CoA <=> (S)-Methylmalonyl-CoA. ATP + Propanoyl-CoA + HCO3- <=> ADP + Orthophosphate + (S)-Methylmalonyl-CoA (R01859, EC 6.4.1.3). Catalysed by propionyl-CoA carboxylase alpha subunit: pccA (AMK02_CH02295); propionyl-CoA carboxylase beta subunit: pccB (AMK02_CH02301).
  Prephenate <=> 3-(4-Hydroxyphenyl)pyruvate. Prephenate + NAD+ <=> 3-(4-Hydroxyphenyl)pyruvate + CO2 + NADH + H+ (R01728, EC 1.3.1.12). Catalysed by cyclohexadieny/prephenate dehydrogenase: tyrC.
  Isocitrate <=> Oxalosuccinate. Isocitrate + NADP+ <=> Oxalosuccinate + NADPH + H+ (R01899, EC 1.1.1.42). Catalysed by isocitrate dehydrogenase: icd (AMK02_CH02390).
  Oxalosuccinate <=> 2-Oxoglutarate. Oxalosuccinate <=> 2-Oxoglutarate + CO2 (R00268, EC 1.1.1.42). Catalysed by isocitrate dehydrogenase: icd.
  (S)-Malate <=> Fumarate. (S)-Malate <=> Fumarate + H2O (R01082, EC 4.2.1.2). Catalysed by fumarate hydratase, class I: fumA (AMK02_CH02453); fumarate hydratase, class II: fumC (AMK02_CH02451).
  D-Glucose 1-phosphate <=> alpha-D-Glucose 6-phosphate (R00959, EC 5.4.2.2). Catalysed by phosphoglucomutase: pgm (AMK02_CH03712).
  alpha-D-Glucose 6-phosphate <=> beta-D-Glucose 6-phosphate (R02739, EC 5.3.1.9). Catalysed by glucose-6-phosphate isomerase: pgi (AMK02_CH00494).
  beta-D-Glucose 6-phosphate <=> D-Glucono-1,5-lactone 6-phosphate. beta-D-Glucose 6-phosphate + NADP+ <=> D-Glucono-1,5-lactone 6-phosphate + NADPH + H+ (R02736, EC 1.1.1.363, 1.1.1.49). Catalysed by glucose-6-phosphate 1-dehydrogenase: zwf-1 (AMK02_CH00746), zwf-2 (AMK02_CH01228).
  D-Glucono-1,5-lactone 6-phosphate <=> 6-Phospho-D-gluconate. D-Glucono-1,5-lactone 6-phosphate + H2O <=> 6-Phospho-D-gluconate (R02035, EC 3.1.1.31). Catalysed by 6-phosphogluconolactonase: pgl (AMK02_CH00745).
  6-Phospho-D-gluconate <=> D-Ribulose 5-phosphate. 6-Phospho-D-gluconate + NADP+ <=> D-Ribulose 5-phosphate + CO2 + NADPH + H+ (R01528, EC 1.1.1.44). Catalysed by 6-phosphogluconate dehydrogenase: gnd (AMK02_CH02542), AMK02_CH03596.
  6-Phospho-D-gluconate <=> D-Ribulose 5-phosphate. 6-Phospho-D-gluconate + NAD+ <=> D-Ribulose 5-phosphate + CO2 + NADH + H+ (R10221, EC 1.1.1.343). Catalysed by 6-phosphogluconate dehydrogenase: gnd, AMK02_CH03596.
  beta-D-Glucose 6-phosphate <=> D-Glucono-1,5-lactone 6-phosphate. beta-D-Glucose 6-phosphate + NAD+ <=> D-Glucono-1,5-lactone 6-phosphate + NADH + H+ (R10907, EC 1.1.1.363). Catalysed by glucose-6-phosphate 1-dehydrogenase: zwf-1, zwf-2.
  alpha-D-Glucose 6-phosphate <=> beta-D-Fructose 6-phosphate (R02740, EC 5.3.1.9). Catalysed by glucose-6-phosphate isomerase: pgi.
  alpha-D-Glucose 6-phosphate <=> D-Fructose 6-phosphate (R13199, EC 5.3.1.9). Catalysed by glucose-6-phosphate isomerase: pgi.
  D-Glucose 1-phosphate <=> D-Glucose 6-phosphate (R08639, EC 5.4.2.2). Catalysed by phosphoglucomutase: pgm.
  D-Glucose 6-phosphate <=> D-Glucose. ATP + D-Glucose <=> ADP + D-Glucose 6-phosphate (R00299, EC 2.7.1.2). Catalysed by glucokinase: glk (AMK02_CH00179).
  D-Glucono-1,5-lactone <=> D-Gluconic acid. D-Glucono-1,5-lactone + H2O <=> D-Gluconic acid (R01519, EC 3.1.1.17). Catalysed by gluconolactonase: AMK02_CH03826, AMK02_PB00211, AMK02_PD00429.
  D-Gluconic acid <=> 6-Phospho-D-gluconate. ATP + D-Gluconic acid <=> ADP + 6-Phospho-D-gluconate (R01737, EC 2.7.1.12). Catalysed by gluconokinase: idnK-1 (AMK02_CH00780), idnK-2 (AMK02_PB00216).
  D-Glucose <=> D-Glucono-1,5-lactone. D-Glucose + Ubiquinone <=> D-Glucono-1,5-lactone + Ubiquinol (R06620, EC 1.1.5.2). Catalysed by quinoprotein glucose dehydrogenase: gcd (AMK02_CH01265).
  D-Glucose 6-phosphate <=> D-Fructose 6-phosphate (R00771, EC 5.3.1.9). Catalysed by glucose-6-phosphate isomerase: pgi.
  D-Glucose 6-phosphate <=> 1D-myo-Inositol 3-phosphate (R07324, EC 5.5.1.4). Catalysed by myo-inositol-1-phosphate synthase: AMK02_CH02830.
  1D-myo-Inositol 3-phosphate <=> myo-Inositol. 1D-myo-Inositol 3-phosphate + H2O <=> myo-Inositol + Orthophosphate (R01187, EC 3.1.3.25). Catalysed by myo-inositol-1(or 4)-monophosphatase: AMK02_CH00881, AMK02_CH02185, suhB-1 (AMK02_CH03627), suhB-2 (AMK02_PA00106), AMK02_PA00115.
  myo-Inositol <=> 2,4,6/3,5-Pentahydroxycyclohexanone. myo-Inositol + NAD+ <=> 2,4,6/3,5-Pentahydroxycyclohexanone + NADH + H+ (R01183, EC 1.1.1.18). Catalysed by myo-inositol 2-dehydrogenase / D-chiro-inositol 1-dehydrogenase: idhA (AMK02_CH03261), iolG (AMK02_PB00254).
  Starch <=> D-Glucose 1-phosphate. Starch + Orthophosphate <=> Amylose + D-Glucose 1-phosphate (R02111, EC 2.4.1.1). Catalysed by glycogen phosphorylase: glgP (AMK02_CH03708); 4-alpha-glucanotransferase: AMK02_PD00213.
  Starch <=> Maltose + Dextrin. Starch <=> Dextrin + Maltose (R02112, EC 3.2.1.1). Catalysed by maltose alpha-D-glucosyltransferase / alpha-amylase: treS (AMK02_CH02329), AMK02_PD00227.
  Maltodextrin <=> Maltose. Maltodextrin + H2O <=> Maltose (R11262, EC 3.2.1.1). Catalysed by maltose alpha-D-glucosyltransferase / alpha-amylase: treS, AMK02_PD00227.
  L-Homoserine <=> O-Succinyl-L-homoserine. Succinyl-CoA + L-Homoserine <=> CoA + O-Succinyl-L-homoserine (R01777, EC 2.3.1.46). Catalysed by homoserine O-succinyltransferase/O-acetyltransferase: metA (AMK02_CH04159).
  Succinate <=> Succinyl-CoA. ATP + Succinate + CoA <=> ADP + Orthophosphate + Succinyl-CoA (R00405, EC 6.2.1.5). Catalysed by succinyl-CoA synthetase alpha subunit: sucD (AMK02_CH04016); succinyl-CoA synthetase beta subunit: sucC (AMK02_CH04017).
  Succinate <=> Fumarate. Quinone + Succinate <=> Hydroquinone + Fumarate (R02164, EC 1.3.5.1). Catalysed by succinate dehydrogenase flavoprotein subunit: sdhA (AMK02_CH04022); succinate dehydrogenase iron-sulfur subunit: sdhB (AMK02_CH04021); succinate dehydrogenase cytochrome b subunit: sdhC (AMK02_CH04024); succinate dehydrogenase membrane anchor subunit: sdhD (AMK02_CH04023).
  L-Threonine <=> Glycine. L-Threonine <=> Glycine + Acetaldehyde (R00751, EC 4.1.2.48). Catalysed by threonine aldolase: ltaE (AMK02_CH03680).
  L-Threonine <=> 2-Oxobutanoate. L-Threonine <=> 2-Oxobutanoate + Ammonia (R00996, EC 4.3.1.19). Catalysed by threonine dehydratase: ilvA, AMK02_CH03650, eutB, tdcB; L-serine/L-threonine ammonia-lyase: AMK02_CH04228.
  Penicillin <=> Penicilloic acid. Penicillin + H2O <=> Penicilloic acid (R06363, EC 3.5.2.6). Catalysed by beta-lactamase class A: blaP (AMK02_CH01262).
  Fe-coproporphyrin III <=> Coproporphyrin III. Fe-coproporphyrin III + 2 H+ <=> Coproporphyrin III + Fe2+ (R11329, EC 4.99.1.9). Catalysed by protoporphyrin/coproporphyrin ferrochelatase: hemH.
  Aminofructose 6-phosphate <=> Iminoerythrose 4-phosphate. Aminofructose 6-phosphate + D-Ribose 5-phosphate <=> Iminoerythrose 4-phosphate + Sedoheptulose 7-phosphate (R06590, EC 2.2.1.1). Catalysed by transketolase: AMK02_CH02467, AMK02_CH02468, cbbT.
  AMP <=> ADP. ATP + AMP <=> 2 ADP (R00127, EC 2.7.4.3). Catalysed by adenylate kinase: adk (AMK02_CH01743).
  IMP <=> 1-(5'-Phosphoribosyl)-5-formamido-4-imidazolecarboxamide. IMP + H2O <=> 1-(5'-Phosphoribosyl)-5-formamido-4-imidazolecarboxamide (R01127, EC 3.5.4.10). Catalysed by phosphoribosylaminoimidazolecarboxamide formyltransferase / IMP cyclohydrolase: purH (AMK02_CH04243).
  IMP <=> Xanthosine 5'-phosphate. IMP + NAD+ + H2O <=> Xanthosine 5'-phosphate + NADH + H+ (R01130, EC 1.1.1.205). Catalysed by IMP dehydrogenase: guaB (AMK02_CH00835).
  Xanthosine 5'-phosphate <=> Xanthine. Xanthosine 5'-phosphate + Diphosphate <=> Xanthine + 5-Phospho-alpha-D-ribose 1-diphosphate (R02142, EC 2.4.2.22, 2.4.2.8). Catalysed by hypoxanthine phosphoribosyltransferase: hpt (AMK02_CH03922); xanthine phosphoribosyltransferase: gpt (AMK02_CH01809).
  Xanthosine 5'-phosphate <=> Xanthosine. Xanthosine 5'-phosphate + H2O <=> Xanthosine + Orthophosphate (R02719, EC 3.1.3.5). Catalysed by 5'/3'-nucleotidase: surE (AMK02_CH01877); 5'-nucleotidase / UDP-sugar diphosphatase: AMK02_CH03668.
  Xanthosine <=> Xanthine. Xanthosine + Orthophosphate <=> Xanthine + alpha-D-Ribose 1-phosphate (R02297, EC 2.4.2.1). Catalysed by purine-nucleoside phosphorylase: deoD (AMK02_CH00198).
  Sulfate <=> Adenylyl sulfate. ATP + Sulfate <=> Diphosphate + Adenylyl sulfate (R00529, EC 2.7.7.4). Catalysed by sulfate adenylyltransferase subunit 1: cysN (AMK02_CH01169); sulfate adenylyltransferase subunit 2: cysD (AMK02_CH01170).
  N-Acetylornithine <=> L-Ornithine. N-Acetylornithine + H2O <=> Acetate + L-Ornithine (R00669, EC 3.5.1.16). Catalysed by acetylornithine deacetylase: argE (AMK02_PD00290).
  Ethanol <=> Acetaldehyde. Ethanol + NADP+ <=> Acetaldehyde + NADPH + H+ (R00746, EC 1.1.1.2). Catalysed by alcohol dehydrogenase (NADP+): adhC (AMK02_CH02849).
  Ethanol <=> Acetaldehyde. Ethanol + NAD+ <=> Acetaldehyde + NADH + H+ (R00754, EC 1.1.1.1). Catalysed by S-(hydroxymethyl)glutathione dehydrogenase / alcohol dehydrogenase: adhI-2 (AMK02_CH02296), adhI-1 (AMK02_PD00342); alcohol dehydrogenase, propanol-preferring: adhA-1 (AMK02_CH00634), AMK02_CH01233, AMK02_PC00037.
  5-Phosphoribosylamine <=> 5-Phospho-alpha-D-ribose 1-diphosphate. 5-Phosphoribosylamine + Diphosphate + L-Glutamate <=> L-Glutamine + 5-Phospho-alpha-D-ribose 1-diphosphate + H2O (R01072, EC 2.4.2.14). Catalysed by amidophosphoribosyltransferase: purF (AMK02_CH01484).
  L-Leucine <=> 4-Methyl-2-oxopentanoate. L-Leucine + 2-Oxoglutarate <=> 4-Methyl-2-oxopentanoate + L-Glutamate (R01090, EC 2.6.1.42). Catalysed by branched-chain amino acid aminotransferase: AMK02_CH01234, ilvE.
  Butanoyl-CoA <=> Crotonoyl-CoA. Butanoyl-CoA + FAD <=> FADH2 + Crotonoyl-CoA (R01175, EC 1.3.8.1, 1.3.8.7). Catalysed by butyryl-CoA dehydrogenase: AMK02_PB00086; acyl-CoA dehydrogenase: AMK02_CH04170, AMK02_PB00198.
  alpha-D-Glucose <=> beta-D-Glucose (R01602, EC 5.1.3.3). Catalysed by aldose 1-epimerase: AMK02_CH03814, galM (AMK02_CH04160).
  beta-D-Glucose <=> beta-D-Glucose 6-phosphate. ATP + beta-D-Glucose <=> ADP + beta-D-Glucose 6-phosphate (R01600, EC 2.7.1.2). Catalysed by glucokinase: glk.
  Apo-[acyl-carrier protein] <=> Acyl-carrier protein. CoA + Apo-[acyl-carrier protein] <=> Adenosine 3',5'-bisphosphate + Acyl-carrier protein (R01625, EC 2.7.8.7). Catalysed by holo-[acyl-carrier protein] synthase: acpS (AMK02_CH01434).
  alpha-D-Glucose <=> alpha-D-Glucose 6-phosphate. ATP + alpha-D-Glucose <=> ADP + alpha-D-Glucose 6-phosphate (R01786, EC 2.7.1.2). Catalysed by glucokinase: glk.
  (S)-3-Hydroxybutanoyl-CoA <=> Acetoacetyl-CoA. (S)-3-Hydroxybutanoyl-CoA + NAD+ <=> Acetoacetyl-CoA + NADH + H+ (R01975, EC 1.1.1.35). Catalysed by 3-hydroxyacyl-CoA dehydrogenase / enoyl-CoA hydratase / 3-hydroxybutyryl-CoA epimerase: fadJ (AMK02_CH00593).
  N-Acetylornithine <=> N-Acetyl-L-glutamate 5-semialdehyde. N-Acetylornithine + 2-Oxoglutarate <=> N-Acetyl-L-glutamate 5-semialdehyde + L-Glutamate (R02283, EC 2.6.1.11). Catalysed by acetylornithine/N-succinyldiaminopimelate aminotransferase: argD (AMK02_CH00546).
  Prunasin <=> Mandelonitrile. Prunasin + H2O <=> Mandelonitrile + D-Glucose (R02558, EC 3.2.1.21). Catalysed by beta-glucosidase: bglS-1, bglS-2; beta-glucosidase: AMK02_CH03759.
  (R,R)-Butane-2,3-diol <=> (R)-Acetoin. (R,R)-Butane-2,3-diol + NAD+ <=> (R)-Acetoin + NADH + H+ (R02946, EC 1.1.1.4). Catalysed by meso-butanediol dehydrogenase / (S,S)-butanediol dehydrogenase / diacetyl reductase: AMK02_CH02473.
  Prunasin <=> Amygdalin. Prunasin + D-Glucose <=> Amygdalin + H2O (R02985, EC 3.2.1.21). Catalysed by beta-glucosidase: bglS-1, bglS-2; beta-glucosidase: AMK02_CH03759.
  (S)-3-Hydroxybutanoyl-CoA <=> Crotonoyl-CoA. (S)-3-Hydroxybutanoyl-CoA <=> Crotonoyl-CoA + H2O (R03026, EC 4.2.1.150, 4.2.1.17). Catalysed by enoyl-CoA hydratase: fadB (AMK02_CH00370); short-chain-enoyl-CoA hydratase: AMK02_CH01769; 3-hydroxyacyl-CoA dehydrogenase / enoyl-CoA hydratase / 3-hydroxybutyryl-CoA epimerase: fadJ.
  (S)-2-Methylbutanoyl-CoA <=> 2-Methylbut-2-enoyl-CoA. (S)-2-Methylbutanoyl-CoA + Acceptor <=> 2-Methylbut-2-enoyl-CoA + Reduced acceptor (R03172, EC 1.3.8.1, 1.3.8.7). Catalysed by butyryl-CoA dehydrogenase: AMK02_PB00086; acyl-CoA dehydrogenase: AMK02_CH04170, AMK02_PB00198.
  Links (S)-2-Methylbutanoyl-CoA and CoA. (S)-2-Methylbutanoyl-CoA + Enzyme N6-(dihydrolipoyl)lysine <=> CoA + [Dihydrolipoyllysine-residue (2-methylpropanoyl)transferase] S-(2-methylbutanoyl)dihydrolipoyllysine (R03174, EC 2.3.1.168). Catalysed by 2-oxoisovalerate dehydrogenase E2 component (dihydrolipoyl transacylase): bkdB (AMK02_PB00089).
  (S,S)-Butane-2,3-diol <=> (S)-Acetoin. (S,S)-Butane-2,3-diol + NAD+ <=> (S)-Acetoin + NADH + H+ (R03707, EC 1.1.1.76). Catalysed by meso-butanediol dehydrogenase / (S,S)-butanediol dehydrogenase / diacetyl reductase: AMK02_CH02473.
  5-Phosphoribosylamine <=> 5'-Phosphoribosylglycinamide. ATP + 5-Phosphoribosylamine + Glycine <=> ADP + Orthophosphate + 5'-Phosphoribosylglycinamide (R04144, EC 6.3.4.13). Catalysed by phosphoribosylamine---glycine ligase: purD (AMK02_CH00925).
  5'-Phosphoribosylglycinamide <=> 5'-Phosphoribosyl-N-formylglycinamide. 10-Formyltetrahydrofolate + 5'-Phosphoribosylglycinamide <=> Tetrahydrofolate + 5'-Phosphoribosyl-N-formylglycinamide (R04325, EC 2.1.2.2). Catalysed by phosphoribosylglycinamide formyltransferase 1: purN (AMK02_CH01536).
  5'-Phosphoribosyl-N-formylglycinamide <=> 2-(Formamido)-N1-(5'-phosphoribosyl)acetamidine. ATP + 5'-Phosphoribosyl-N-formylglycinamide + L-Glutamine + H2O <=> ADP + Orthophosphate + 2-(Formamido)-N1-(5'-phosphoribosyl)acetamidine + L-Glutamate (R04463, EC 6.3.5.3). Catalysed by phosphoribosylformylglycinamidine synthase subunit PurS: purS (AMK02_CH02350); phosphoribosylformylglycinamidine synthase subunit PurQ / glutaminase: purQ; phosphoribosylformylglycinamidine synthase subunit PurL: purL (AMK02_CH02357).
  2-(Formamido)-N1-(5'-phosphoribosyl)acetamidine <=> Aminoimidazole ribotide. ATP + 2-(Formamido)-N1-(5'-phosphoribosyl)acetamidine <=> ADP + Orthophosphate + Aminoimidazole ribotide (R04208, EC 6.3.3.1). Catalysed by phosphoribosylformylglycinamidine cyclo-ligase: purM (AMK02_CH01537).
  Aminoimidazole ribotide <=> 5-Carboxyamino-1-(5-phospho-D-ribosyl)imidazole. ATP + Aminoimidazole ribotide + HCO3- <=> ADP + Orthophosphate + 5-Carboxyamino-1-(5-phospho-D-ribosyl)imidazole (R07404, EC 6.3.4.18). Catalysed by 5-(carboxyamino)imidazole ribonucleotide synthase: purK (AMK02_CH03645).
  5-Carboxyamino-1-(5-phospho-D-ribosyl)imidazole <=> 1-(5-Phospho-D-ribosyl)-5-amino-4-imidazolecarboxylate (R07405, EC 5.4.99.18). Catalysed by 5-(carboxyamino)imidazole ribonucleotide mutase: purE (AMK02_CH03644).
  1-(5-Phospho-D-ribosyl)-5-amino-4-imidazolecarboxylate <=> 1-(5'-Phosphoribosyl)-5-amino-4-(N-succinocarboxamide)-imidazole. ATP + 1-(5-Phospho-D-ribosyl)-5-amino-4-imidazolecarboxylate + L-Aspartate <=> ADP + Orthophosphate + 1-(5'-Phosphoribosyl)-5-amino-4-(N-succinocarboxamide)-imidazole (R04591, EC 6.3.2.6). Catalysed by phosphoribosylaminoimidazole-succinocarboxamide synthase: purC-1 (AMK02_CH02349), purC-2 (AMK02_CH03511).
  1-(5'-Phosphoribosyl)-5-amino-4-(N-succinocarboxamide)-imidazole <=> 1-(5'-Phosphoribosyl)-5-amino-4-imidazolecarboxamide. 1-(5'-Phosphoribosyl)-5-amino-4-(N-succinocarboxamide)-imidazole <=> Fumarate + 1-(5'-Phosphoribosyl)-5-amino-4-imidazolecarboxamide (R04559, EC 4.3.2.2). Catalysed by adenylosuccinate lyase: purB (AMK02_CH02343).
  1-(5'-Phosphoribosyl)-5-amino-4-imidazolecarboxamide <=> 1-(5'-Phosphoribosyl)-5-formamido-4-imidazolecarboxamide. 10-Formyltetrahydrofolate + 1-(5'-Phosphoribosyl)-5-amino-4-imidazolecarboxamide <=> Tetrahydrofolate + 1-(5'-Phosphoribosyl)-5-formamido-4-imidazolecarboxamide (R04560, EC 2.1.2.3). Catalysed by phosphoribosylaminoimidazolecarboxamide formyltransferase / IMP cyclohydrolase: purH.
  (2S,3S)-3-Hydroxy-2-methylbutanoyl-CoA <=> 2-Methylacetoacetyl-CoA. (2S,3S)-3-Hydroxy-2-methylbutanoyl-CoA + NAD+ <=> 2-Methylacetoacetyl-CoA + NADH + H+ (R04203, EC 1.1.1.35). Catalysed by 3-hydroxyacyl-CoA dehydrogenase / enoyl-CoA hydratase / 3-hydroxybutyryl-CoA epimerase: fadJ.
  (2S,3S)-3-Hydroxy-2-methylbutanoyl-CoA <=> 2-Methylbut-2-enoyl-CoA. (2S,3S)-3-Hydroxy-2-methylbutanoyl-CoA <=> 2-Methylbut-2-enoyl-CoA + H2O (R04204, EC 4.2.1.17). Catalysed by enoyl-CoA hydratase: fadB; 3-hydroxyacyl-CoA dehydrogenase / enoyl-CoA hydratase / 3-hydroxybutyryl-CoA epimerase: fadJ.
  2-Octaprenyl-6-methoxy-1,4-benzoquinone <=> 2-Octaprenyl-3-methyl-6-methoxy-1,4-benzoquinone. 2-Octaprenyl-6-methoxy-1,4-benzoquinone + S-Adenosyl-L-methionine <=> 2-Octaprenyl-3-methyl-6-methoxy-1,4-benzoquinone + S-Adenosyl-L-homocysteine (R04990). Catalysed by demethylmenaquinone methyltransferase / 2-methoxy-6-polyprenyl-1,4-benzoquinol methylase: ubiE.
  2-Octaprenyl-3-methyl-5-hydroxy-6-methoxy-1,4-benzoquinone <=> Ubiquinone-8. 2-Octaprenyl-3-methyl-5-hydroxy-6-methoxy-1,4-benzoquinone + S-Adenosyl-L-methionine <=> Ubiquinone-8 + S-Adenosyl-L-homocysteine (R05614, EC 2.1.1.64). Catalysed by 2-polyprenyl-6-hydroxyphenyl methylase / 3-demethylubiquinone-9 3-methyltransferase: ubiG.
  dTDP-6-deoxy-beta-L-talose <=> dTDP-L-rhamnose (R10279, EC 5.1.3.25). Catalysed by dTDP-L-rhamnose 4-epimerase: AMK02_PA00053.
  meso-2,3-Butanediol <=> (R)-Acetoin. meso-2,3-Butanediol + NAD+ <=> (R)-Acetoin + NADH + H+ (R10505, EC 1.1.1.-). Catalysed by meso-butanediol dehydrogenase / (S,S)-butanediol dehydrogenase / diacetyl reductase: AMK02_CH02473.
  UDP-glucose <=> D-Glucose 1-phosphate. UTP + D-Glucose 1-phosphate <=> Diphosphate + UDP-glucose (R00289, EC 2.7.7.9). Catalysed by UTP--glucose-1-phosphate uridylyltransferase: exoN (AMK02_CH03674).
  D-Fructose <=> D-Fructose 6-phosphate. ATP + D-Fructose <=> ADP + D-Fructose 6-phosphate (R00760, EC 2.7.1.4). Catalysed by fructokinase: frk (AMK02_CH00492).
  Sucrose <=> D-Fructose. Sucrose + H2O <=> D-Fructose + D-Glucose (R00801, EC 3.2.1.20, 3.2.1.26). Catalysed by alpha-glucosidase: aglA (AMK02_CH00741), AMK02_CH03185; beta-fructofuranosidase: AMK02_PD00056, AMK02_PE00372.
  UDP-glucose <=> alpha,alpha'-Trehalose 6-phosphate. UDP-glucose + alpha-D-Glucose 6-phosphate <=> UDP + alpha,alpha'-Trehalose 6-phosphate (R02737, EC 2.4.1.15). Catalysed by trehalose 6-phosphate synthase: otsA (AMK02_CH00493).
  alpha,alpha'-Trehalose 6-phosphate <=> alpha,alpha-Trehalose. alpha,alpha'-Trehalose 6-phosphate + H2O <=> alpha,alpha-Trehalose + Orthophosphate (R02778, EC 3.1.3.12). Catalysed by trehalose 6-phosphate phosphatase: otsB (AMK02_PB00314).
  Links UDP-glucose and UDP-6-sulfoquinovose. UDP-glucose + Sulfite <=> UDP-6-sulfoquinovose + H2O (R05775, EC 3.13.1.1). Catalysed by UDP-sulfoquinovose synthase: AMK02_CH03574.
  (S)-3-Methyl-2-oxopentanoic acid + Enzyme N6-(lipoyl)lysine <=> [Dihydrolipoyllysine-residue (2-methylpropanoyl)transferase] S-(2-methylbutanoyl)dihydrolipoyllysine + CO2 (R04225, EC 1.2.4.4). Catalysed by 2-oxoisovalerate dehydrogenase E1 component subunit alpha: bkdA1 (AMK02_PB00087); 2-oxoisovalerate dehydrogenase E1 component subunit beta: bkdA2 (AMK02_PB00088).
  Prephytoene diphosphate <=> all-trans-Phytoene + Diphosphate (R07270, EC 2.5.1.32). Catalysed by 15-cis-phytoene synthase: AMK02_CH01887.
  Enzyme N6-(dihydrolipoyl)lysine + NAD+ <=> Enzyme N6-(lipoyl)lysine + NADH + H+ (R07618, EC 1.8.1.4). Catalysed by dihydrolipoyl dehydrogenase: lpdA, AMK02_CH04008, lpdV.

Other genes on the map
  hss (AMK02_CH03666): homospermidine synthase [K00808; EC 2.5.1.44]
  ppdK (AMK02_CH01046): pyruvate phosphate dikinase [K01006; EC 2.7.9.1]
  plsX (AMK02_CH01570): phosphate acyltransferase [K03621; EC 2.3.1.274]

Modules complete in this genome
  Valine/isoleucine biosynthesis, pyruvate => valine / 2-oxobutanoate => isoleucine (M00019)
  Cysteine biosynthesis, serine => cysteine (M00021)
  Shikimate pathway, phosphoenolpyruvate + erythrose-4P => chorismate (M00022)
  Tryptophan biosynthesis, chorismate => tryptophan (M00023)
  Phenylalanine biosynthesis, chorismate => phenylpyruvate => phenylalanine (M00024)
  C10-C20 isoprenoid biosynthesis, bacteria (M00364)
  Histidine biosynthesis, PRPP => histidine (M00026)
  Tyrosine biosynthesis, chorismate => arogenate => tyrosine (M00040)
  Glyoxylate cycle (M00012)
  Threonine biosynthesis, aspartate => homoserine => threonine (M00018)
  C5 isoprenoid biosynthesis, non-mevalonate pathway (M00096)
  Trehalose biosynthesis, D-glucose-1P => trehalose (M00565)
  Leucine biosynthesis, 2-oxoisovalerate => 2-oxoisocaproate (M00432)

Related pathways
  Glycolysis / Gluconeogenesis; Citrate cycle (TCA cycle); Pentose phosphate pathway; Ascorbate and aldarate metabolism; Ubiquinone and other terpenoid-quinone biosynthesis; Arginine biosynthesis; Purine metabolism; Alanine, aspartate and glutamate metabolism; Glycine, serine and threonine metabolism; Monobactam biosynthesis; Cysteine and methionine metabolism; Valine, leucine and isoleucine degradation; Valine, leucine and isoleucine biosynthesis; Lysine biosynthesis; Carbapenem biosynthesis; Histidine metabolism; Tryptophan metabolism; Phenylalanine, tyrosine and tryptophan biosynthesis; Novobiocin biosynthesis; Phosphonate and phosphinate metabolism; Cyanoamino acid metabolism; Starch and sucrose metabolism; Streptomycin biosynthesis; Polyketide sugar unit biosynthesis; Acarbose and validamycin biosynthesis; Glycerophospholipid metabolism; Glyoxylate and dicarboxylate metabolism; Butanoate metabolism; Riboflavin metabolism; Pantothenate and CoA biosynthesis; Porphyrin metabolism; Terpenoid backbone biosynthesis; Carotenoid biosynthesis; Biosynthesis of various other secondary metabolites; Biosynthesis of various plant secondary metabolites
